One subsystem of Lactobacillus rhamnosus strain Lrh11 (Tjmoutinho/Lactobacillus), a genome-scale metabolic model of Lacticaseibacillus rhamnosus: 9 reactions and 10 genes.
The model file names no subsystems; reactions are grouped by the subsystem or pathway that their identifiers have in BiGG, VMH, KEGG or MetaCyc, so a group may be only a fragment of its pathway.

reaction | equation | compartment | EC | gene rule | PMID
ATP:(R)-mevalonate 5-phosphotransferase | ATP + Mevalonic acid ⇌ ADP + H+ + 5-phosphomevalonate | cytosol | 2.7.1.36 | 47715_._148_._peg_._1860 | -
ATP:(R)-5-phosphomevalonate phosphotransferase | ATP + H+ + 5-phosphomevalonate ⇌ ADP + 5-diphosphomevalonate | cytosol | 2.7.4.2 | 47715_._148_._peg_._1088 | -
ATP:(R)-5-diphosphomevalonate carboxy-lyase (adding ATP; isopentenyl-diphosphate-forming) | ATP + 5-diphosphomevalonate → ADP + Phosphate + CO2 + Isopentenyldiphosphate | cytosol | 4.1.1.33 | 47715_._148_._peg_._1861 | -
trans,trans-Farnesyl-diphosphate:isopentenyl-diphosphate farnesyltranstransferase | Isopentenyldiphosphate + Farnesyldiphosphate → PPi + H+ + Geranylgeranyl diphosphate | cytosol | 2.5.1.29 | (47715_._148_._peg_._2723 or 47715_._148_._peg_._319) or 47715_._148_._peg_._2724 | -
Isopentenyl-diphosphate delta3-delta2-isomerase | Isopentenyldiphosphate ⇌ DMAPP | cytosol | 5.3.3.2 | 47715_._148_._peg_._1862 | -
Dimethylallyl-diphosphate:isopentenyl-diphosphate | Isopentenyldiphosphate + DMAPP → PPi + H+ + Geranyldiphosphate | cytosol | 2.5.1.1 | 47715_._148_._peg_._1407 | -
Geranyl-diphosphate:isopentenyl-diphosphate geranyltrans-transferase | Isopentenyldiphosphate + Geranyldiphosphate → PPi + H+ + Farnesyldiphosphate | cytosol | 2.5.1.10 | 47715_._148_._peg_._1407 or 47715_._148_._peg_._1407 | -
Undecaprenyl diphosphate synthase | 8 Isopentenyldiphosphate + Farnesyldiphosphate ⇌ 8 PPi + 8 H+ + Bactoprenyl diphosphate | cytosol | 2.5.1.31 | 47715_._148_._peg_._1943 | -
(R)-Mevalonate:NAD+ oxidoreductase (CoA-acetylating) | 2 NAD + CoA + Mevalonic acid ⇌ 2 NADH + 2 H+ + HMG-CoA | cytosol | 1.1.1.88 | 47715_._148_._peg_._2117 | -

Genes: 47715_._148_._peg_._2723, 47715_._148_._peg_._319, 47715_._148_._peg_._2724, 47715_._148_._peg_._1862, 47715_._148_._peg_._1861, 47715_._148_._peg_._1860, 47715_._148_._peg_._2117, 47715_._148_._peg_._1407, 47715_._148_._peg_._1088, 47715_._148_._peg_._1943

Subsystem: Terpenoid backbone biosynthesis